A KEGG organism pathway
Organism: Methylocystis hydrogenophila (Prokaryotes > Bacteria > Alphaproteobacteria > Methylocystis)
Projected from a reference pathway through KEGG orthologs, so not all of it need apply to this organism.

## Reaction sequence 1
Step 1: D-Fructose 6-phosphate => D-Glucosamine 6-phosphate. L-Glutamine + D-Fructose 6-phosphate <=> L-Glutamate + D-Glucosamine 6-phosphate (R00768, EC 2.6.1.16). Catalysed by glutamine---fructose-6-phosphate transaminase (isomerizing): BN69_0699, BN69_2546.
Step 2: D-Glucosamine 6-phosphate => alpha-D-Glucosamine 1-phosphate. alpha-D-Glucosamine 1-phosphate <=> D-Glucosamine 6-phosphate (R02060, EC 5.4.2.10). Catalysed by phosphoglucosamine mutase: glmM (BN69_0414).
Step 3: alpha-D-Glucosamine 1-phosphate => N-Acetyl-alpha-D-glucosamine 1-phosphate. Acetyl-CoA + alpha-D-Glucosamine 1-phosphate <=> CoA + N-Acetyl-alpha-D-glucosamine 1-phosphate (R05332, EC 2.3.1.157). Catalysed by bifunctional UDP-N-acetylglucosamine pyrophosphorylase / glucosamine-1-phosphate N-acetyltransferase: glmU (BN69_0700).
Step 4: N-Acetyl-alpha-D-glucosamine 1-phosphate => UDP-N-acetyl-alpha-D-glucosamine. UTP + N-Acetyl-alpha-D-glucosamine 1-phosphate <=> Diphosphate + UDP-N-acetyl-alpha-D-glucosamine (R00416, EC 2.7.7.23). Catalysed by bifunctional UDP-N-acetylglucosamine pyrophosphorylase / glucosamine-1-phosphate N-acetyltransferase: glmU.
Step 5: UDP-N-acetyl-alpha-D-glucosamine => UDP-N-acetyl-3-(1-carboxyvinyl)-D-glucosamine. Phosphoenolpyruvate + UDP-N-acetyl-alpha-D-glucosamine <=> UDP-N-acetyl-3-(1-carboxyvinyl)-D-glucosamine + Orthophosphate (R00660, EC 2.5.1.7). Catalysed by UDP-N-acetylglucosamine 1-carboxyvinyltransferase: murA (BN69_1087).
Step 6: UDP-N-acetyl-3-(1-carboxyvinyl)-D-glucosamine => UDP-N-acetylmuramate. UDP-N-acetylmuramate + NAD+ <=> UDP-N-acetyl-3-(1-carboxyvinyl)-D-glucosamine + NADH + H+ (R03191, EC 1.3.1.98). Catalysed by UDP-N-acetylmuramate dehydrogenase: murB (BN69_0673). Alternatively: UDP-N-acetylmuramate + NADP+ <=> UDP-N-acetyl-3-(1-carboxyvinyl)-D-glucosamine + NADPH + H+ (R03192, EC 1.3.1.98). Catalysed by UDP-N-acetylmuramate dehydrogenase: murB.

## Reaction sequence 2
Step 1: D-Fructose 6-phosphate <=> D-Mannose 6-phosphate. D-Mannose 6-phosphate <=> D-Fructose 6-phosphate (R00772, EC 5.3.1.8). Catalysed by mannose-1-phosphate guanylyltransferase / mannose-6-phosphate isomerase: BN69_2124.
Step 2: D-Mannose 6-phosphate <=> D-Mannose 1-phosphate (R01818, EC 5.4.2.8). Catalysed by phosphomannomutase / phosphoglucomutase: BN69_3458.
Step 3: D-Mannose 1-phosphate => GDP-mannose. GTP + D-Mannose 1-phosphate <=> Diphosphate + GDP-mannose (R00885, EC 2.7.7.13). Catalysed by mannose-1-phosphate guanylyltransferase / mannose-6-phosphate isomerase: BN69_2124.

## Reaction sequence 3
Step 1: GDP-mannose => GDP-4-dehydro-6-deoxy-D-mannose. GDP-mannose <=> GDP-4-dehydro-6-deoxy-D-mannose + H2O (R00888, EC 4.2.1.47). Catalysed by GDPmannose 4,6-dehydratase: BN69_2010.
Step 2: GDP-4-dehydro-6-deoxy-D-mannose => GDP-6-deoxy-D-mannose. GDP-6-deoxy-D-mannose + NAD+ <=> GDP-4-dehydro-6-deoxy-D-mannose + NADH + H+ (R03397, EC 1.1.1.281). Catalysed by GDP-4-dehydro-6-deoxy-D-mannose reductase: BN69_2011. Alternatively: GDP-6-deoxy-D-mannose + NADP+ <=> GDP-4-dehydro-6-deoxy-D-mannose + NADPH + H+ (R03399, EC 1.1.1.281). Catalysed by GDP-4-dehydro-6-deoxy-D-mannose reductase: BN69_2011.

## Reaction sequence 4
Step 1: alpha-D-Galactose => alpha-D-Galactose 1-phosphate. ATP + alpha-D-Galactose <=> ADP + alpha-D-Galactose 1-phosphate (R01092, EC 2.7.1.6). Catalysed by galactokinase: BN69_1234.
Step 2: alpha-D-Galactose 1-phosphate => UDP-alpha-D-galactose. UDP-glucose + alpha-D-Galactose 1-phosphate <=> D-Glucose 1-phosphate + UDP-alpha-D-galactose (R00955, EC 2.7.7.12). Catalysed by UDPglucose--hexose-1-phosphate uridylyltransferase: BN69_1233.

## Reaction sequence 5
Step 1: UDP-glucose => UDP-glucuronate. UDP-glucose + H2O + 2 NAD+ <=> UDP-glucuronate + 2 NADH + 2 H+ (R00286, EC 1.1.1.22). Catalysed by UDPglucose 6-dehydrogenase: BN69_2083, BN69_2224.
Step 2: UDP-glucuronate <=> UDP-D-galacturonate (R01385, EC 5.1.3.6). Catalysed by UDP-glucuronate 4-epimerase: BN69_2304, BN69_2393.

## Reaction sequence 6
Step 1: UDP-glucose <=> UDP-alpha-D-galactose (R00291, EC 5.1.3.2). Catalysed by UDP-glucose 4-epimerase: BN69_1091, BN69_2080.
Step 2: UDP-alpha-D-galactose <=> UDP-alpha-D-galactofuranose (R00505, EC 5.4.99.9). Catalysed by UDP-galactopyranose mutase: BN69_1012.

## Reaction sequence 7 (genes listed for only part of it)
Step 1: D-Glucose 1-phosphate => dTDP-glucose. Reaction R02328. No gene is listed for this step.
Step 2: dTDP-glucose => dTDP-4-oxo-6-deoxy-D-glucose. dTDP-glucose <=> dTDP-4-oxo-6-deoxy-D-glucose + H2O (R06513, EC 4.2.1.46). Catalysed by dTDP-glucose 4,6-dehydratase: BN69_2086.
Step 3: dTDP-4-oxo-6-deoxy-D-glucose <=> dTDP-4-dehydro-beta-L-rhamnose (R06514, EC 5.1.3.13). Catalysed by dTDP-4-dehydrorhamnose 3,5-epimerase: BN69_1217.
Step 4: dTDP-4-dehydro-beta-L-rhamnose => dTDP-L-rhamnose. dTDP-L-rhamnose + NADP+ <=> dTDP-4-dehydro-beta-L-rhamnose + NADPH + H+ (R02777, EC 1.1.1.133). Catalysed by dTDP-4-dehydrorhamnose reductase: BN69_2504.

## Reaction sequence 8 (genes listed for only part of it)
Step 1: D-Glucose 1-phosphate => CDP-glucose. CTP + D-Glucose 1-phosphate <=> Diphosphate + CDP-glucose (R00956, EC 2.7.7.33). Catalysed by glucose-1-phosphate cytidylyltransferase: rfbF (BN69_1214).
Step 2: CDP-glucose => CDP-4-dehydro-6-deoxy-D-glucose. CDP-glucose <=> CDP-4-dehydro-6-deoxy-D-glucose + H2O (R02426, EC 4.2.1.45). Catalysed by CDP-glucose 4,6-dehydratase: BN69_1215.
Step 3: CDP-4-dehydro-6-deoxy-D-glucose => CDP-4-dehydro-3,6-dideoxy-D-glucose. Reaction R03391 or R03392. No gene is listed for this step.
Step 4: CDP-4-dehydro-3,6-dideoxy-D-glucose => CDP-3,6-dideoxy-D-glucose. Reaction R04265. No gene is listed for this step.
Step 5: CDP-3,6-dideoxy-D-glucose <=> CDP-3,6-dideoxy-D-mannose (R04266, EC 5.1.3.10). Catalysed by CDP-paratose 2-epimerase: BN69_3019.

## Reaction sequence 9 (genes listed for only part of it)
Step 1: 1,6-Anhydro-N-acetyl-beta-muramate => N-Acetylmuramic acid 6-phosphate. ATP + 1,6-Anhydro-N-acetyl-beta-muramate + H2O <=> ADP + N-Acetylmuramic acid 6-phosphate (R12755, EC 2.7.1.170). Catalysed by anhydro-N-acetylmuramic acid kinase: anmK (BN69_0259).
Step 2: N-Acetylmuramic acid 6-phosphate => N-Acetylmuramate. Reaction R11785. No gene is listed for this step.
Step 3: N-Acetylmuramate => N-Acetylmuramic acid alpha-1-phosphate. N-Acetylmuramate + ATP <=> N-Acetylmuramic acid alpha-1-phosphate + ADP (R11024, EC 2.7.1.221). Catalysed by N-acetylmuramate 1-kinase: BN69_1769.
Step 4: N-Acetylmuramic acid alpha-1-phosphate => UDP-N-acetylmuramate. N-Acetylmuramic acid alpha-1-phosphate + UTP <=> UDP-N-acetylmuramate + Diphosphate (R11025, EC 2.7.7.99). Catalysed by N-acetyl-alpha-D-muramate 1-phosphate uridylyltransferase: BN69_1768.

## Reaction sequence 10 (genes listed for only part of it)
Step 1: D-Ribulose 5-phosphate => D-Arabinose 5-phosphate. Reaction R01530. No gene is listed for this step.
Step 2: D-Arabinose 5-phosphate => 3-Deoxy-D-manno-octulosonate 8-phosphate. 3-Deoxy-D-manno-octulosonate 8-phosphate + Orthophosphate <=> Phosphoenolpyruvate + D-Arabinose 5-phosphate + H2O (R03254, EC 2.5.1.55). Catalysed by 2-dehydro-3-deoxyphosphooctonate aldolase (KDO 8-P synthase): kdsA (BN69_2972).
Step 3: 3-Deoxy-D-manno-octulosonate 8-phosphate => 3-Deoxy-D-manno-octulosonate. Reaction R03350. No gene is listed for this step.
Step 4: 3-Deoxy-D-manno-octulosonate => CMP-3-deoxy-D-manno-octulosonate. CTP + 3-Deoxy-D-manno-octulosonate <=> Diphosphate + CMP-3-deoxy-D-manno-octulosonate (R03351, EC 2.7.7.38). Catalysed by 3-deoxy-manno-octulosonate cytidylyltransferase (CMP-KDO synthetase): BN69_3156.

## Reaction sequence 11 (genes listed for only part of it)
Step 1: alpha-D-Glucose => alpha-D-Glucose 6-phosphate. Reaction R01786 or R02189. No gene is listed for this step.
Step 2: alpha-D-Glucose 6-phosphate => D-Glucose 1-phosphate. D-Glucose 1-phosphate <=> alpha-D-Glucose 6-phosphate (R00959, EC 5.4.2.2). Catalysed by phosphoglucomutase: BN69_2936; phosphomannomutase / phosphoglucomutase: BN69_3458.
Step 3: D-Glucose 1-phosphate => UDP-glucose. UTP + D-Glucose 1-phosphate <=> Diphosphate + UDP-glucose (R00289, EC 2.7.7.9). Catalysed by UTP--glucose-1-phosphate uridylyltransferase: BN69_1090.

## Reaction sequence 12 (genes listed for only part of it)
Step 1: Sedoheptulose 7-phosphate <=> D-glycero-alpha-D-manno-Heptose 7-phosphate (R09769, EC 5.3.1.28). Catalysed by D-sedoheptulose 7-phosphate isomerase: BN69_2076, lpcA (BN69_3424).
Step 2: D-glycero-alpha-D-manno-Heptose 7-phosphate => D-glycero-alpha-D-manno-Heptose 1,7-bisphosphate. Reaction R09770. No gene is listed for this step.
Step 3: D-glycero-alpha-D-manno-Heptose 1,7-bisphosphate => D-glycero-alpha-D-manno-Heptose 1-phosphate. D-glycero-alpha-D-manno-Heptose 1,7-bisphosphate + H2O <=> D-glycero-alpha-D-manno-Heptose 1-phosphate + Orthophosphate (R09771, EC 3.1.3.83). Catalysed by D-glycero-D-manno-heptose 1,7-bisphosphate phosphatase: BN69_2077.
Step 4: D-glycero-alpha-D-manno-Heptose 1-phosphate => GDP-D-glycero-alpha-D-manno-heptose. Reaction R09772. No gene is listed for this step.

## Reaction sequence 13 (genes listed for only part of it)
Step 1: UDP-N-acetyl-alpha-D-glucosamine => UDP-N-acetyl-2-amino-2-deoxy-D-glucuronate. UDP-N-acetyl-alpha-D-glucosamine + 2 NAD+ + H2O <=> UDP-N-acetyl-2-amino-2-deoxy-D-glucuronate + 2 NADH + 2 H+ (R00421, EC 1.1.1.136). Catalysed by UDP-N-acetyl-D-glucosamine/UDP-N-acetyl-D-galactosamine dehydrogenase: BN69_2394.
Step 2: UDP-N-acetyl-2-amino-2-deoxy-D-glucuronate <=> UDP-N-acetyl-D-galactosaminuronic acid. Reaction R08706. No gene is listed for this step.
Step 3: From the substrate of step 1: UDP-N-acetyl-alpha-D-glucosamine <=> UDP-N-acetyl-D-galactosamine. Reaction R00418. No gene is listed for this step.
Step 4: UDP-N-acetyl-D-galactosamine => UDP-N-acetyl-D-galactosaminuronic acid. UDP-N-acetyl-D-galactosamine + 2 NAD+ + H2O <=> UDP-N-acetyl-D-galactosaminuronic acid + 2 NADH + 2 H+ (R06894, EC 1.1.1.-). Catalysed by UDP-N-acetyl-D-glucosamine/UDP-N-acetyl-D-galactosamine dehydrogenase: BN69_2394.

## Further reactions
  Sedoheptulose 7-phosphate <=> D-glycero-beta-D-manno-Heptose 7-phosphate (R05645, EC 5.3.1.28). Catalysed by D-sedoheptulose 7-phosphate isomerase: BN69_2076, lpcA.
  D-glycero-beta-D-manno-Heptose 1,7-bisphosphate => D-glycero-beta-D-manno-Heptose 1-phosphate. D-glycero-beta-D-manno-Heptose 1,7-bisphosphate + H2O <=> D-glycero-beta-D-manno-Heptose 1-phosphate + Orthophosphate (R05647, EC 3.1.3.82). Catalysed by D-glycero-D-manno-heptose 1,7-bisphosphate phosphatase: BN69_2077.
  UDP-glucuronate => UDP-D-xylose. UDP-glucuronate <=> UDP-D-xylose + CO2 (R01384, EC 4.1.1.35). Catalysed by UDP-glucuronate decarboxylase: BN69_2395, BN69_3025.
  UDP-N-acetyl-alpha-D-glucosamine <=> UDP-N-acetyl-D-mannosamine (R00420, EC 5.1.3.14). Catalysed by UDP-N-acetylglucosamine 2-epimerase (non-hydrolysing): BN69_1545, BN69_2369.
  D-Glucose 1-phosphate => ADP-glucose. ATP + D-Glucose 1-phosphate <=> Diphosphate + ADP-glucose (R00948, EC 2.7.7.27). Catalysed by glucose-1-phosphate adenylyltransferase: glgC (BN69_1968).
  dTDP-6-deoxy-beta-L-talose <=> dTDP-L-rhamnose (R10279, EC 5.1.3.25). Catalysed by dTDP-L-rhamnose 4-epimerase: BN69_3018.
  alpha-D-Glucose 6-phosphate <=> D-Fructose 6-phosphate (R13199, EC 5.3.1.9). Catalysed by glucose-6-phosphate isomerase: pgi (BN69_3623).
  UDP-L-arabinose <=> UDP-L-arabinofuranose (R09009, EC 5.4.99.9). Catalysed by UDP-galactopyranose mutase: BN69_1012.
  N-Acetyl-D-glucosamine => N-Acetyl-alpha-D-glucosamine 1-phosphate. N-Acetyl-D-glucosamine + ATP <=> N-Acetyl-alpha-D-glucosamine 1-phosphate + ADP (R08968, EC 2.7.1.162, 2.7.1.-). Catalysed by N-acetylmuramate 1-kinase: BN69_1769.
  D-Fructose => D-Fructose 6-phosphate. ATP + D-Fructose <=> ADP + D-Fructose 6-phosphate (R00760, EC 2.7.1.4). Catalysed by fructokinase: BN69_0626.

The pathway described above: Biosynthesis of nucleotide sugars - Methylocystis hydrogenophila
KEGG pathway msc01250
Class: Pathway map

## Modules complete in this genome
  UDP-Gal biosynthesis, Gal => UDP-Gal (M00554)
  UDP-GlcNAc biosynthesis, prokaryotes, Fru-6P => UDP-GlcNAc (M00909)
  UDP-MurNAc biosynthesis, Fru-6P => UDP-MurNAc (M00995)
  UDP-GlcA/GalA biosynthesis, UDP-Glc => UDP-GlcA => UDP-GalA (M00999)
  UDP-Galf biosynthesis, UDP-Glc => UDP-Galf (M01004)
  GDP-Man biosynthesis, Fru-6P => GDP-Man (M01000)
  GDP-D-Rha biosynthesis, GDP-Man => GDP-D-Rha (M01018)
